Penicillin and cephalosporin biosynthesis in Anaerolinea thermophila (strain DSM 14523 / JCM 11388 / NBRC 100420 / UNI-1)
Subsystem of Path2Models BMID000000140949, a genome-scale metabolic model of Anaerolinea thermophila (strain DSM 14523 / JCM 11388 / NBRC 100420 / UNI-1). It holds 3 reactions and 3 genes.
The model assigns no subsystems; reactions are grouped by the KEGG pathway of their KEGG reaction, so a group may be only a fragment of its pathway. Arrows are two-way because the pipeline did not curate directions.

- H2O + penicillin <=> penicilloic acid in the intracellular. Penicillin hydrolase (EC 3.5.2.6), encoded by ANT_12090.
- H(+) + deacetylcephalosporin C(1-) + acetate <=> cephalosporin C(1-) + H2O in the intracellular. Cephalosporin-C acetylhdrolase (EC 3.1.1.41), encoded by ANT_24920.
- isopenicillin N(1-) <=> penicillin N(1-) in the intracellular. R04147 (EC 5.1.1.17), encoded by ANT_18540.

Genes: ANT_12090, ANT_24920, ANT_18540